Published model iTH366: Aminosugar metabolism
Organism: an organism that the file does not name
1 reaction and 2 genes.
The model file names no subsystems; reactions are grouped by the subsystem or pathway that their identifiers have in BiGG, VMH, KEGG or MetaCyc, so a group may be only a fragment of its pathway.

reaction | equation | compartment | EC | gene rule | PMID
chitinase | hitin + 2 H2O → 3 N Acetyl D glucosamine | cytosol | - | PF07_0009 or PFL2510w | -

Genes: PF07_0009, PFL2510w